Path2Models BMID000000141762: Butanoate metabolism
Organism: Chlorobium phaeobacteroides (strain BS1)
12 reactions and 18 genes.
The model assigns no subsystems; reactions are grouped by the KEGG pathway of their KEGG reaction, so a group may be only a fragment of its pathway. Arrows are two-way because the pipeline did not curate directions.

1. Succinate-semialdehyde:NAD+ oxidoreductase (MNXR4909_i), EC 1.2.1.16, 1.2.1.24
   2 H(+) + NADH(2-) + succinate(2-) ⇌ 4-oxobutanoate + H2O + NAD(+)  (intracellular)
   Genes: Cphamn1_2056

2. R03544 (MNXR15352_i), EC 1.1.1.-
   H(+) + NADH(2-) + butanal ⇌ butan-1-ol + NAD(+)  (intracellular)

3. R03545 (MNXR5472_i), EC 1.1.1.-
   H(+) + butanal + NADPH ⇌ butan-1-ol + NADP(+)  (intracellular)

4. Succinate-semialdehyde:NADP+ oxidoreductase (MNXR4910_i), EC 1.2.1.16, 1.2.1.79
   2 H(+) + succinate(2-) + NADPH ⇌ 4-oxobutanoate + H2O + NADP(+)  (intracellular)
   Genes: Cphamn1_2056

5. butanal:NADP+ oxidoreductase (CoA-acylating) (MNXR6304_i), EC 1.2.1.10, 1.2.1.57
   H(+) + butanoyl-CoA + NADPH ⇌ butanal + CoA + NADP(+)  (intracellular)

6. Succinate:ubiquinone oxidoreductase (MNXR35686_i), EC 1.3.5.1
   succinate(2-) + Ubiquinone ⇌ Ubiquinol + fumarate(2-)  (intracellular)
   Genes: Cphamn1_0284 or Cphamn1_0285 or Cphamn1_1699 or Cphamn1_2514 or Cphamn1_2515 or Cphamn1_2516

7. Glutaconyl-1-CoA carboxy-lyase (MNXR8533_i), EC 1.3.8.6, 4.1.1.70
   H(+) + trans-glutaconyl-CoA ⇌ CO(2) + crotonoyl-CoA(4-)  (intracellular)
   Genes: MetaCyc_GHME_1236_MONOMER

8. (S)-3-Hydroxybutanoyl-CoA hydro-lyase (MNXR1863_i), EC 4.2.1.-, 4.2.1.116, 4.2.1.17, 4.2.1.55
   H2O + crotonoyl-CoA(4-) ⇌ (S)-3-hydroxybutanoyl-CoA(4-)  (intracellular)
   Genes: MetaCyc_GHME_2163_MONOMER

9. pyruvate:pyruvate acetaldehydetransferase (decarboxylating) (MNXR392_i), EC 2.2.1.6, 4.1.3.18
   H(+) + 2 pyruvate ⇌ CO(2) + 2-acetyllactate  (intracellular)
   Genes: Cphamn1_1717 or Cphamn1_1718 or MetaCyc_GHME_1762_MONOMER or MetaCyc_GHME_1763_MONOMER

10. 2-Acetolactate carboxy-lyase (MNXR391_i), EC 4.1.1.5
   H(+) + 2-acetyllactate ⇌ CO(2) + (R)-acetoin  (intracellular)
   Genes: Cphamn1_1357 or MetaCyc_GHME_1394_MONOMER

11. pyruvate:ferredoxin 2-oxidoreductase (CoA-acetylating) (MNXR56605_i), EC 1.2.7.-, 1.2.7.1
   H(+) + CO(2) + reduced ferredoxin + acetyl-CoA(4-) ⇌ CoA + oxidized ferredoxin + pyruvate  (intracellular)
   Genes: Cphamn1_0589 or Cphamn1_1045 or MetaCyc_GHME_1063_MONOMER

12. Acetyl-CoA:formate C-acetyltransferase (MNXR4175_i), EC 1.97.1.4, 2.3.1.54
   CoA + pyruvate ⇌ acetyl-CoA(4-) + formate  (intracellular)
   Genes: Cphamn1_1045

Genes: Cphamn1_2056, Cphamn1_1717, Cphamn1_1718, MetaCyc_GHME_1762_MONOMER, MetaCyc_GHME_1763_MONOMER, Cphamn1_1357, MetaCyc_GHME_1394_MONOMER, Cphamn1_0589, Cphamn1_1045, MetaCyc_GHME_1063_MONOMER, Cphamn1_0284, Cphamn1_0285, Cphamn1_1699, Cphamn1_2514, Cphamn1_2515, Cphamn1_2516, MetaCyc_GHME_2163_MONOMER, MetaCyc_GHME_1236_MONOMER